One subsystem of Path2Models BMID000000141247, a genome-scale metabolic model of Cupriavidus necator (strain ATCC 17699 / H16 / DSM 428 / Stanier 337): 15 reactions and 33 genes.
The model assigns no subsystems; reactions are grouped by the KEGG pathway of their KEGG reaction, so a group may be only a fragment of its pathway. Arrows are two-way because the pipeline did not curate directions.

1. R07881, EC 2.8.3.-
   H2O + 2-Naphthoyl-CoA <-> 2 H(+) + CoA + 2-naphthoate  (intracellular)
   Genes: H16_B0355 or H16_B0367 or H16_B0488 or H16_B0847 or H16_B0914
   KEGG R07881

2. R06913, EC 4.2.1.-
   pyruvate + 3-methylsalicylaldehyde <-> H2O + 2-Hydroxy-3-methylbenzalpyruvate  (intracellular)
   Genes: H16_A1069 or H16_A1070 or H16_A1289 or H16_A2151 or H16_B0359 or H16_B0706
   KEGG R06913

3. R06934, EC 4.2.1.-
   pyruvate + 4-hydroxymethylsalicylaldehyde <-> H2O + 2-Hydroxy-4-hydroxymethylbenzalpyruvate  (intracellular)
   Genes: H16_A1069 or H16_A1070 or H16_A1289 or H16_A2151 or H16_B0359 or H16_B0706
   KEGG R06934

4. R06923, EC 4.2.1.-
   pyruvate + 3-Formylsalicylic acid <-> H2O + 2-Hydroxy-3-carboxybenzalpyruvate  (intracellular)
   Genes: H16_A1069 or H16_A1070 or H16_A1289 or H16_A2151 or H16_B0359 or H16_B0706
   KEGG R06923

5. salicylate,NADPH:oxygen oxidoreductase (5-hydroxylating), EC 1.14.13.-
   H2O + NADP(+) + 2,5-dihydroxybenzoate <-> H(+) + salicylate + dioxygen + NADPH  (intracellular)
   Genes: H16_A1145 or H16_B0495 or H16_B1480 or H16_B2135
   KEGG R07710

6. salicylate,NADH:oxygen oxidoreductase (1-hydroxylating, decarboxylating), EC 1.14.13.1
   2 H(+) + NADH(2-) + salicylate + dioxygen <-> CO(2) + catechol + H2O + NAD(+)  (intracellular)
   Genes: H16_A0578 or H16_A1785 or H16_B0750 or H16_B0876 or MetaCyc_GJUJ_4457_MONOMER or MetaCyc_GJUJ_4583_MONOMER or MetaCyc_GJUJ_1763_MONOMER
   KEGG R00818

7. salicylate,NADH:oxygen oxidoreductase (1-hydroxylating,decarboxylating), EC 1.14.13.1
   H(+) + H(+) + NADH(2-) + dioxygen + 3-methylsalicylate <-> 3-methylcatechol + CO(2) + H2O + NAD(+)  (intracellular)
   Genes: H16_A0578 or H16_A1785 or H16_B0750 or H16_B0876
   KEGG R06915

8. salicylate,NADH:oxygen oxidoreductase (1-hydroxylating,decarboxylating), EC 1.14.13.1
   H(+) + H(+) + NADH(2-) + dioxygen + 4-Hydroxymethylsalicylate <-> 4-Hydroxymethylcatechol + CO(2) + H2O + NAD(+)  (intracellular)
   Genes: H16_A0578 or H16_A1785 or H16_B0750 or H16_B0876
   KEGG R06936

9. salicylate,NADH:oxygen oxidoreductase (1-hydroxylating,decarboxylating), EC 1.14.13.1
   2 H(+) + NADH(2-) + dioxygen + 4-methylsalicylate <-> CO(2) + H2O + NAD(+) + 4-methylcatechol  (intracellular)
   Genes: H16_A0578 or H16_A1785 or H16_B0750 or H16_B0876 or MetaCyc_GJUJ_4457_MONOMER or MetaCyc_GJUJ_4583_MONOMER or MetaCyc_GJUJ_1763_MONOMER
   KEGG R06939

10. R06916, EC 1.14.13.-
   H2O + (1-naphthyl)methanol + NAD(+) <-> H(+) + NADH(2-) + dioxygen + 1-methylnaphthalene  (intracellular)
   Genes: H16_A1145 or H16_B0495 or H16_B1480 or H16_B2135
   KEGG R06916

11. 1-hydroxymethylnaphthalene:NAD+ oxidoreductase, EC 1.1.1.1
   H(+) + NADH(2-) + 1-naphthaldehyde <-> (1-naphthyl)methanol + NAD(+)  (intracellular)
   Genes: H16_A0861 or H16_A3330 or H16_B0517 or H16_B1195 or H16_B1433 or H16_B1699 or H16_B1745 or H16_B2470
   KEGG R06917

12. R06926, EC 1.14.13.-
   H2O + (2-naphthyl)methanol + NAD(+) <-> H(+) + NADH(2-) + dioxygen + 2-methylnaphthalene  (intracellular)
   Genes: H16_A1145 or H16_B0495 or H16_B1480 or H16_B2135
   KEGG R06926

13. (2-naphthyl)methanol:NAD+ oxidoreductase, EC 1.1.1.1, 1.1.1.90
   H(+) + NADH(2-) + 2-naphthaldehyde <-> (2-naphthyl)methanol + NAD(+)  (intracellular)
   Genes: H16_A0861 or H16_A3330 or H16_B0517 or H16_B1195 or H16_B1433 or H16_B1699 or H16_B1745 or H16_B2470
   KEGG R06927

14. R07709, EC 1.14.13.-
   H2O + NAD(+) + 2,5-dihydroxybenzoate <-> H(+) + NADH(2-) + salicylate + dioxygen  (intracellular)
   Genes: H16_A1145 or H16_B0495 or H16_B1480 or H16_B2135
   KEGG R07709

15. 2-hydroxy-2H-chromene-2-carboxylate---(3E)-4-(2-hydroxyphenyl)-2-oxobut-3-enoate isomerase, EC 5.99.1.4
   2-hydroxychromene-2-carboxylate <-> (3E)-4-(2-hydroxyphenyl)-2-oxobut-3-enoate  (intracellular)
   Genes: MetaCyc_GJUJ_173_MONOMER or MetaCyc_GJUJ_1867_MONOMER or MetaCyc_GJUJ_3098_MONOMER
   KEGG R05137

Subsystem: Naphthalene degradation